One subsystem of EMBL GEMs Nostoc azollae 0708, a genome-scale metabolic model of Nostoc azollae 0708: 30 reactions and 1 gene.
The model file names no subsystems; reactions are grouped by the subsystem or pathway that their identifiers have in BiGG, VMH, KEGG or MetaCyc, so a group may be only a fragment of its pathway.

1. 3 hydroxyphenylacetic acid transport via diffusion extracellular to periplasm
   3 Hydroxyphenylacetic acid [extracellular space] <-> 3 Hydroxyphenylacetic acid [periplasm]
   Genes: WP_013191918.1

2. LalaDgluMdap (tripeptide) transport via diffusion (extracellular to periplasm)
   L-alanine-D-glutamate-meso-2,6-diaminoheptanedioate [extracellular space] <-> L-alanine-D-glutamate-meso-2,6-diaminoheptanedioate [periplasm]

3. L-alanine transport via diffusion (extracellular to periplasm)
   L-Alanine [extracellular space] <-> L-Alanine [periplasm]

4. L-arginine transport via diffusion (extracellular to periplasm)
   L-Arginine [extracellular space] <-> L-Arginine [periplasm]

5. L-aspartate transport via diffusion (extracellular to periplasm)
   L-Aspartate [extracellular space] <-> L-Aspartate [periplasm]

6. Chloride (Cl-1) transport via diffusion (extracellular to periplasm)
   Chloride [extracellular space] <-> Chloride [periplasm]

7. Cobalt (Co+2) transport via diffusion (extracellular to periplasm)
   Co2+ [extracellular space] <-> Co2+ [periplasm]

8. Copper (Cu+2) transport via diffusion (extracellular to periplasm)
   Cu2+ [extracellular space] <-> Cu2+ [periplasm]

9. D-Alanine transport via diffusion (extracellular to periplasm)
   D-Alanine [extracellular space] <-> D-Alanine [periplasm]

10. D-glucose 1-phosphate transport via diffusion
   D-Glucose 1-phosphate [extracellular space] <-> D-Glucose 1-phosphate [periplasm]

11. Glycerophoglycerol transport via diffusion (extracellular to periplasm)
   Glycerophosphoglycerol [extracellular space] <-> Glycerophosphoglycerol [periplasm]

12. D-galactose 1-phosphate transport via diffusion (extracellular to periplasm)
   Alpha-D-Galactose 1-phosphate [extracellular space] <-> Alpha-D-Galactose 1-phosphate [periplasm]

13. D-galactose transport via diffusion (extracellular to periplasm)
   D-Galactose [extracellular space] <-> D-Galactose [periplasm]

14. Glucose transport via diffusion (extracellular to periplasm)
   D-Glucose [extracellular space] <-> D-Glucose [periplasm]

15. D-glucuronat transport via diffusion (extracellular to periplasm)
   D-Glucuronate [extracellular space] <-> D-Glucuronate [periplasm]

16. L-glutamine transport via diffusion (extracellular to periplasm)
   L-Glutamine [extracellular space] <-> L-Glutamine [periplasm]

17. L-glutamate transport via diffusion (extracellular to periplasm)
   L-Glutamate [extracellular space] <-> L-Glutamate [periplasm]

18. Glycine transport via diffusion (extracellular to periplasm)
   Glycine [extracellular space] <-> Glycine [periplasm]

19. H2O transport via diffusion (extracellular to periplasm)
   H2O [extracellular space] <-> H2O [periplasm]
   Genes: none (spontaneous)

20. H2s transport via diffusion (extracellular to periplasm)
   Hydrogen sulfide [extracellular space] <-> Hydrogen sulfide [periplasm]

21. L-histidine transport via diffusion (extracellular to periplasm)
   L-Histidine [extracellular space] <-> L-Histidine [periplasm]

22. L-isoleucine transport via diffusion (extracellular to periplasm)
   L-Isoleucine [extracellular space] <-> L-Isoleucine [periplasm]

23. L-leucine transport via diffusion (extracellular to periplasm)
   L-Leucine [extracellular space] <-> L-Leucine [periplasm]

24. L-methionine transport via diffusion (extracellular to periplasm)
   L-Methionine [extracellular space] <-> L-Methionine [periplasm]

25. Manganese (Mn+2) transport via diffusion (extracellular to periplasm)
   Mn2+ [extracellular space] <-> Mn2+ [periplasm]

26. Ammonia transport via diffusion (extracellular to periplasm)
   Ammonium [extracellular space] <-> Ammonium [periplasm]
   Genes: none (spontaneous)

27. L-proline transport via diffusion (extracellular to periplasm)
   L-Proline [extracellular space] <-> L-Proline [periplasm]

28. Putrescine transport via diffusion (extracellular to periplasm)
   Putrescine [extracellular space] <-> Putrescine [periplasm]

29. Sulfate transport via diffusion (extracellular to periplasm)
   Sulfate [extracellular space] <-> Sulfate [periplasm]

30. L-valine transport via diffusion (extracellular to periplasm)
   L-Valine [extracellular space] <-> L-Valine [periplasm]

Subsystem: Transport, Outer Membrane Porin